One subsystem of SRR22360827_bin.14 (ParkinsonLab/Chicken_microbiome), a genome-scale metabolic model of an organism or community that the file does not name: 5 reactions and 1 gene.
The model file names no subsystems; reactions are grouped by the subsystem or pathway that their identifiers have in BiGG, VMH, KEGG or MetaCyc, so a group may be only a fragment of its pathway.

1. alpha-D-Glucose 1-phosphate 1,6-phosphomutase, EC 5.4.2.2, 2.7.5.1
   Glucose-1-phosphate <-> D-glucose-6-phosphate  (cytosol)
   Genes: k141_68659_3118_1790

2. D-Ribose 1,5-phosphomutase, EC 5.4.2.2, 2.7.5.1
   Ribose 1-phosphate <-> ribose-5-phosphate  (cytosol)
   Genes: k141_68659_3118_1790

3. alpha-D-Hexose 1-phosphate 1,6-phosphomutase, EC 5.4.2.2, 2.7.5.1
   alpha-D-Hexose 1-phosphate <-> alpha-D-Hexose 6-phosphate  (cytosol)
   Genes: k141_68659_3118_1790

4. alpha-D-glucose 1,6-phosphomutase, EC 5.4.2.2, 2.7.5.1
   Glucose-1-phosphate <-> beta-D-Glucose 6-phosphate  (cytosol)
   Genes: k141_68659_3118_1790

5. D-Ribose 1,5-phosphomutase, EC 5.4.2.2, 2.7.5.1
   Ribose 1-phosphate <-> alpha-D-Ribose 5-phosphate  (cytosol)
   Genes: k141_68659_3118_1790

Subsystem: sucrose degradation IV (sucrose phosphorylase)